Galactose metabolism in an organism or community that the file does not name
Subsystem of Cola (uditakankananonononono/mega27-02-virtual-cell), a genome-scale metabolic model of an organism or community that the file does not name. It holds 4 reactions and 2 genes.
The model file names no subsystems; reactions are grouped by the subsystem or pathway that their identifiers have in BiGG, VMH, KEGG or MetaCyc, so a group may be only a fragment of its pathway.

1. Galactose-6-phosphate isomerase (GAL6PI)
   D-Galactose 6-phosphate <-> D-Tagatose 6-phosphate  (cytosol)
   MetaNetX MNXR99928

2. CT6PT
   CTP + D-Tagatose 6-phosphate -> CDP + H+ + D-Tagatose 1,6-biphosphate  (cytosol)
   Genes: Echvi_2380

3. UT6PT
   D-Tagatose 6-phosphate + UTP -> H+ + D-Tagatose 1,6-biphosphate + UDP  (cytosol)
   Genes: Echvi_2380

4. Aldose 1-epimerase (galactose) (GALM2), EC 5.1.3.3
   Beta D-Galactose -> D-Galactose  (cytosol)
   Genes: Echvi_0502
   Rhea 28675, 28676; MetaNetX MNXR99987

Genes: Echvi_2380, Echvi_0502